# Biosynthesis of various plant secondary metabolites - Klebsiella variicola DX120E
KEGG pathway kvd00999
Organism: Klebsiella variicola DX120E (Prokaryotes > Bacteria > Enterobacteria > Klebsiella)
Projected from a reference pathway through KEGG orthologs, so not all of it need apply to this organism.
Class: Metabolism > Biosynthesis of other secondary metabolites

## Reactions
  L-Methionine => S-Adenosyl-L-methionine. Orthophosphate + Diphosphate + S-Adenosyl-L-methionine <=> ATP + L-Methionine + H2O (R00177, EC 2.5.1.6). Catalysed by S-adenosylmethionine synthetase: KR75_04430.
  cis-beta-D-Glucosyl-2-hydroxycinnamate => cis-2-Hydroxycinnamate. cis-beta-D-Glucosyl-2-hydroxycinnamate + H2O <=> cis-2-Hydroxycinnamate + D-Glucose (R04998, EC 3.2.1.21). Catalysed by beta-glucosidase: KR75_00290.
  3-Dehydroshikimate => 3,5-Dehydroshikimate. 3-Dehydroshikimate + NADP+ <=> 3,5-Dehydroshikimate + NADPH + H+ (R12885, EC 1.1.1.25). Catalysed by shikimate dehydrogenase: KR75_05955.
